# Phospholipid Biosynthesis CL(i-19:0/14:0(3-OH)/i-19:0/14:0(3-OH)) (SMP0002018, PW002004)

Organism: Escherichia coli
Category: Metabolite Pathway / Metabolic

## Summary
Phospholipids are membrane components in E. coli. The major phospholipids of E. coli are phosphatidylethanolamine, phosphatidylglycerol, and cardiolipin. All phospholipids contain sn-glycerol-3-phosphate esterified with fatty acids at the sn-1 and sn-2 positions. The reaction starts from a glycerone phosphate (dihydroxyacetone phosphate) produced in glycolysis. The glycerone phosphate is transformed into an sn-glycerol 3-phosphate (glycerol 3 phosphate) by NADPH-driven glycerol-3-phosphate dehydrogenase. sn-Glycerol 3-phosphate is transformed to a 1-acyl-sn-glycerol 3-phosphate (lysophosphatidic acid). This can be achieved by an sn-glycerol-3-phosphate acyltransferase that interacts either with a long-chain acyl-CoA or with an acyl-[acp]. The 1-acyl-sn-glycerol 3-phosphate is transformed into a 1,2-diacyl-sn-glycerol 3-phosphate (phosphatidic acid) through a 1-acylglycerol-3-phosphate O-acyltransferase. This compound is then converted into a CPD-diacylglycerol through a CTP phosphatidate cytididyltransferase. CPD-diacylglycerol can be transformed either into an L-1-phosphatidylserine or an L-1-phosphatidylglycerol-phosphate through a phosphatidylserine synthase or a phosphatidylglycerophosphate synthase, respectively. The L-1-phosphatidylserine transforms into L-1-phosphatidylethanolamine through a phosphatidylserine decarboxylase. On the other hand, L-1-phosphatidylglycerol-phosphate gets transformed into an L-1-phosphatidyl-glycerol through a phosphatidylglycerophosphatase. These 2 products combine to produce a cardiolipin and an ethanolamine. The L-1 phosphatidyl-glycerol can also interact with cardiolipin synthase resulting in a glycerol and a cardiolipin.

## Reactions
1. Cytidine triphosphate + Hydrogen Ion + 2 DG(19:iso/14:0(3-OH)/0:0) => 2 CDP-DG(19:iso/14:0(3-OH)) + Pyrophosphate; catalysed by Phosphatidate cytidylyltransferase (cdsA)
2. Dihydroxyacetone phosphate + Hydrogen Ion + NADPH => NADP + Glycerol 3-phosphate; catalysed by glycerol-3-phosphate dehydrogenase (aerobic) (gpsA); EC 1.1.1.94
3. 2 CDP-DG(19:iso/14:0(3-OH)) + Glycerol 3-phosphate => Cytidine monophosphate + Hydrogen Ion + 2 PGP(19:iso/14:0(3-OH)); catalysed by CDP-diacylglycerol--glycerol-3-phosphate 3-phosphatidyltransferase (pgsA)
4. Water + 2 PGP(19:iso/14:0(3-OH)) => 2 PG(19:iso/14:0(3-OH)) + Phosphate; catalysed by phosphatidylglycerophosphatase (pgpB, pgpA)
5. 2 PG(19:iso/14:0(3-OH)) => Glycerol + CL(19:iso/14:0(3-OH)/19:iso/14:0(3-OH)); catalysed by cardiolipin synthase (clsB, clsA)
6. Acyl carrier protein (acpP) + Glycerol 3-phosphate => Acyl carrier protein (acpP) + LPA(18:1(9Z)/0:0); catalysed by Glycerol-3-phosphate acyltransferase (plsB)
7. LPA(18:1(9Z)/0:0) + Stearoyl-CoA => Coenzyme A + DG(19:1(9Z)/18:1(9Z)/0:0); catalysed by 1-acyl-sn-glycerol-3-phosphate acyltransferase (plsC)
8. Acyl carrier protein (acpP) + LPA(18:1(9Z)/0:0) => Acyl carrier protein (acpP) + DG(19:1(9Z)/18:1(9Z)/0:0); catalysed by 1-acyl-sn-glycerol-3-phosphate acyltransferase (plsC)
9. Octadecenoyl-CoA (N-C18:1CoA) + Glycerol 3-phosphate => Coenzyme A + LPA(18:1(9Z)/0:0); catalysed by Glycerol-3-phosphate acyltransferase (plsB)

## Linked pathways
glycolysis and pyruvate dehydrogenase (SMP00807)

## Proteins
1-acyl-sn-glycerol-3-phosphate acyltransferase (plsC, P26647); Cardiolipin synthase (clsA, P0A6H8); Glycerol-3-phosphate dehydrogenase [NAD(P)+] (gpsA, P0A6S7); Phosphatidylglycerophosphatase A (pgpA, P18200); Putative cardiolipin synthase ybhO (clsB, P0AA84); Acyl carrier protein (acpP, P0A6A8); Glycerol-3-phosphate acyltransferase (plsB, P0A7A7); CDP-diacylglycerol--glycerol-3-phosphate 3-phosphatidyltransferase (pgsA, P0ABF8); Phosphatidate cytidylyltransferase (cdsA, P0ABG1); Phosphatidylglycerophosphatase B (pgpB, P0A924)

## Metabolites
CDP-DG(19:iso/14:0(3-OH)); CL(19:iso/14:0(3-OH)/19:iso/14:0(3-OH)); Coenzyme A; Cytidine monophosphate; Cytidine triphosphate; DG(19:1(9Z)/18:1(9Z)/0:0); DG(19:iso/14:0(3-OH)/0:0); Dihydroxyacetone phosphate; Glycerol; Glycerol 3-phosphate; Hydrogen Ion; LPA(18:1(9Z)/0:0); NADP; NADPH; Octadecenoyl-CoA (N-C18:1CoA); PG(19:iso/14:0(3-OH)); PGP(19:iso/14:0(3-OH)); Phosphate; Pyrophosphate; Stearoyl-CoA; Water

## References
PMID 26443744, PMID 8041620, PMID 9278503, PMID 16738553, PMID 10074094, PMID 6251087, PMID 6997313, PMID 1557036, PMID 2995358, PMID 2002065, PMID 9205837, PMID 3042771, PMID 7610040, PMID 3003065, PMID 8195097, PMID 9097040, PMID 2846511, PMID 8940025